KBase model GCF_000217675.1: Folate biosynthesis
Organism: Vibrio anguillarum 775
15 reactions and 11 genes.
The model file names no subsystems; reactions are grouped by the subsystem or pathway that their identifiers have in BiGG, VMH, KEGG or MetaCyc, so a group may be only a fragment of its pathway.

- NADH + H+ + Dihydrobiopterin ⇌ NAD + Tetrahydrobiopterin in the cytosol. 5,6,7,8-tetrahydrobiopterin:NAD+ oxidoreductase (EC 1.5.1.34, 1.6.99.7), encoded by VAA_RS00095.
- NADPH + H+ + Dihydrobiopterin ⇌ NADP + Tetrahydrobiopterin in the cytosol. 5,6,7,8-tetrahydrobiopterin:NADP+ oxidoreductase (EC 1.5.1.34), encoded by VAA_RS00095.
- L-Glutamine + Chorismate ⇌ L-Glutamate + ADC in the cytosol. chorismate:L-glutamine aminotransferase (EC 2.6.1.85), encoded by VAA_RS02795 or VAA_RS09475 or VAA_RS07605.
- ATP + L-Glutamate + Dihydropteroate → ADP + Phosphate + H+ + Dihydrofolate in the cytosol. 7,8-dihydropteroate:L-glutamate ligase (ADP-forming) (EC 6.3.2.12, 6.3.2.17), encoded by VAA_RS10285.
- ATP + L-Glutamate + Tetrahydrofolate → ADP + Phosphate + H+ + THF-L-glutamate in the cytosol. Tetrahydrofolate:L-glutamate gamma-ligase (ADP-forming) (EC 6.3.2.17), encoded by VAA_RS10285.
- ADC → Pyruvate + H+ + ABEE in the cytosol. 4-amino-4-deoxychorismate pyruvate-lyase (EC 4.1.3.38), encoded by VAA_RS05695.
- ABEE + 2-Amino-4-hydroxy-6-hydroxymethyl-7-8-dihydropteridinediphosphate → PPi + H+ + Dihydropteroate in the cytosol. 2-amino-4-hydroxy-6-hydroxymethyl-7,8-dihydropteridine-diphosphate:4-aminobenzoate 2-amino-4-hydroxydihydropteridine-6-methenyltransferase (EC 2.5.1.15), encoded by VAA_RS12060.
- ABEE + 6-hydroxymethyl dihydropterin ⇌ H2O + Dihydropteroate in the cytosol. 2-amino-4-hydroxy-6-hydroxymethyl-7,8-dihydropteridine:4-aminobenzoate 2-amino-4-hydroxydihydropteridine-6-methenyltransferase (EC 2.5.1.15), encoded by VAA_RS12060.
- H2O + GTP → Formamidopyrimidine nucleoside triphosphate in the cytosol. GTP 8,9-hydrolase (EC 3.5.4.16), encoded by VAA_RS14450.
- H2O + Formamidopyrimidine nucleoside triphosphate ⇌ Formate + H+ + 2,5-Diaminopyrimidine nucleoside triphosphate in the cytosol. formamidopyrimidine nucleoside triphosphate amidohydrolase (EC 3.5.4.16), encoded by VAA_RS14450.
- 2,5-Diaminopyrimidine nucleoside triphosphate ⇌ 2,5-Diamino-6-(5'-triphosphoryl-3',4'-trihydroxy-2'-oxopentyl)- amino-4-oxopyrimidine in the cytosol. 2,5-Diaminopyrimidine nucleoside triphosphate mutase (EC 3.5.4.16), encoded by VAA_RS14450.
- 2,5-Diamino-6-(5'-triphosphoryl-3',4'-trihydroxy-2'-oxopentyl)- amino-4-oxopyrimidine → H2O + 7,8-Dihydroneopterin 3'-triphosphate in the cytosol. 2-Amino-4-hydroxy-6-(erythro-1,2,3-trihydroxypropyl) dihydropteridine triphosphate hydrolase (EC 3.5.4.16), encoded by VAA_RS14450.
- 3 H2O + 7,8-Dihydroneopterin 3'-triphosphate → 3 Phosphate + 3 H+ + Dihydroneopterin in the cytosol. 2-Amino-4-hydroxy-6-(erythro-1,2,3-trihydroxypropyl) dihydropteridine triphosphate phosphohydrolase (alkaline optimum) (EC 3.1.3.1), no gene assigned.
- Dihydroneopterin ⇌ Glycolaldehyde + 6-hydroxymethyl dihydropterin in the cytosol. 2-amino-4-hydroxy-6-(D-erythro-1,2,3-trihydroxypropyl)-7,8-dihydropteridine glycolaldehyde-lyase (EC 4.1.2.25), encoded by VAA_RS12640.
- ATP + 6-hydroxymethyl dihydropterin ⇌ AMP + H+ + 2-Amino-4-hydroxy-6-hydroxymethyl-7-8-dihydropteridinediphosphate in the cytosol. ATP:2-amino-4-hydroxy-6-hydroxymethyl-7,8-dihydropteridine 6'-pyrophosphotransferase (EC 2.7.6.3), encoded by VAA_RS12285 and VAA_RS12635.

Genes: VAA_RS12060, VAA_RS12640, VAA_RS14450, VAA_RS12285, VAA_RS12635, VAA_RS00095, VAA_RS05695, VAA_RS02795, VAA_RS09475, VAA_RS07605, VAA_RS10285